One subsystem of AAA024D14_SEED_model (joshamilton/Hamilton_acI_2017), a genome-scale metabolic model of an organism or community that the file does not name: 8 reactions and 4 genes.
The model file names no subsystems; reactions are grouped by the subsystem or pathway that their identifiers have in BiGG, VMH, KEGG or MetaCyc, so a group may be only a fragment of its pathway.

1. isopentenyl-diphosphate:NAD(P)+ oxidoreductase, EC 1.17.1.2
   H+ + 1-Hydroxy-2-methyl-2-butenyl 4-diphosphate + NADPH => Isopentenyldiphosphate + NADP + H2O  (cytosol_0)
   Genes: AAA024D14_CDS_1645 or AAA024D14_CDS_1570

2. trans,trans-Farnesyl-diphosphate:isopentenyl-diphosphate, EC 2.5.1.29
   Isopentenyldiphosphate + Farnesyldiphosphate => Geranylgeranyl diphosphate + PPi  (cytosol_0)
   Genes: AAA024D14_CDS_998

3. Geranyl-diphosphate:isopentenyl-diphosphate geranyltrans-transferase, EC 2.5.1.1
   Isopentenyldiphosphate + Geranyldiphosphate => PPi + Farnesyldiphosphate  (cytosol_0)
   Genes: unknown genes and AAA024D14_CDS_998 and unknown gene

4. Dimethylallyl-diphosphate:isopentenyl-diphosphate, EC 2.5.1.1
   Isopentenyldiphosphate + DMAPP => PPi + Geranyldiphosphate  (cytosol_0)
   Genes: unknown genes and AAA024D14_CDS_998 and unknown gene

5. dimethyallyl diphosphate:NADP+ oxidoreductase, EC 1.17.1.2
   H+ + 1-Hydroxy-2-methyl-2-butenyl 4-diphosphate + NADPH => NADP + H2O + DMAPP  (cytosol_0)
   Genes: AAA024D14_CDS_1645 or AAA024D14_CDS_1570

6. 1-Deoxy-D-xylulose-5-phosphate isomeroreductase, EC 1.1.1.267
   NADP + 2-C-methyl-D-erythritol4-phosphate <=> H+ + 1-deoxy-D-xylulose5-phosphate + NADPH  (cytosol_0)
   Genes: AAA024D14_CDS_1488

7. 1-hydroxy-2-methyl-2-(E)-butenyl 4-diphosphate reductase (ipdp), EC 1.17.1.2
   H+ + NADH + 1-Hydroxy-2-methyl-2-butenyl 4-diphosphate => Isopentenyldiphosphate + H2O + NAD  (cytosol_0)
   Genes: AAA024D14_CDS_1645 or AAA024D14_CDS_1570

8. 1-hydroxy-2-methyl-2-(E)-butenyl 4-diphosphate reductase (dmpp), EC 1.17.1.2
   H+ + NADH + 1-Hydroxy-2-methyl-2-butenyl 4-diphosphate => H2O + NAD + DMAPP  (cytosol_0)
   Genes: AAA024D14_CDS_1645 or AAA024D14_CDS_1570

Subsystem: Terpenoid backbone biosynthesis